Organism: Homo sapiens
Category: Metabolic

## Description
A triglyceride (TG, triacylglycerol, TAG, or triacylglyceride) is an ester derived from glycerol and three fatty acids. Triglycerides are the main constituents of body fat in humans and other animals, as well as vegetable fat. They are also present in the blood to enable the bidirectional transference of adipose fat and blood glucose from the liver, and are a major component of human skin oils. (Wikipedia) De novo biosynthesis of triglycerides is also known as the phosphatidic acid pathway, and it is mainly associated with the liver and adipose tissue. All membrane-localized enzymes are coloured dark green in the image. First, dihydroxyacetone phosphate (or glycerone phosphate) from glycolysis is used by the cytosolic enzyme glycerol-3-phosphate dehydrogenase [NAD(+)] to synthesize sn-glycerol 3-phosphate. Second, the mitochondrial outer membrane enzyme glycerol-3-phosphate acyltransferase esterifies an acyl-group to the sn-1 position of sn-glycerol 3-phosphate to form 1-acyl-sn-glycerol 3-phosphate (lysophosphatidic acid or LPA). The next three steps are localized to the endoplasmic reticulum membrane. The enzyme 1-acyl-sn-glycerol-3-phosphate acyltransferase converts LPA into phosphatidic acid (1,2-diacyl-sn-glycerol 3-phosphate) by esterifying an acyl-group to the sn-2 position of the glycerol backbone. Next, magnesium-dependent phosphatidate phosphatase catalyzes the conversion of phosphatidic acid into diacylglycerol. Last, the enzyme diacylglycerol O-acyltransferase synthesizes triacylglycerol from diacylglycerol and a fatty acyl-CoA.

## Reactions
1. NADH + Dihydroxyacetone phosphate + Hydrogen Ion => NAD + Glycerol 3-phosphate; catalysed by Glycerol-3-phosphate dehydrogenase [NAD(+)], cytoplasmic (GPD1)
2. Anteisopentacosanoyl-CoA + Glycerol 3-phosphate => Coenzyme A + LPA(a-25:0/0:0); catalysed by Glycerol-3-phosphate acyltransferase 1, mitochondrial (GPAM)
3. LPA(a-25:0/0:0) + Lauroyl-CoA => Coenzyme A + PA(a-25:0/12:0); catalysed by 1-acyl-sn-glycerol-3-phosphate acyltransferase alpha (AGPAT1)
4. Water + PA(a-25:0/12:0) => Phosphate + DG(a-25:0/12:0/0:0); catalysed by Phosphatidate phosphatase LPIN1 (LPIN1)
5. Isoheptadecanoyl-CoA + DG(a-25:0/12:0/0:0) => Coenzyme A + TG(a-25:0/12:0/i-17:0); catalysed by Diacylglycerol O-acyltransferase 1 (DGAT1)

## Linked pathways
Glycolysis via Dihydroxyacetone phosphate

## Proteins
Glycerol-3-phosphate acyltransferase 1, mitochondrial (GPAM, Q9HCL2); Glycerol-3-phosphate dehydrogenase [NAD(+)], cytoplasmic (GPD1, P21695); 1-acyl-sn-glycerol-3-phosphate acyltransferase alpha (AGPAT1, Q99943); Diacylglycerol O-acyltransferase 1 (DGAT1, O75907); Phosphatidate phosphatase LPIN1 (LPIN1, Q14693)

## Metabolites
Anteisopentacosanoyl-CoA; Coenzyme A; DG(a-25:0/12:0/0:0); Dihydroxyacetone phosphate; Glycerol 3-phosphate; Hydrogen Ion; Isoheptadecanoyl-CoA; LPA(a-25:0/0:0); Lauroyl-CoA; NAD; NADH; PA(a-25:0/12:0); Phosphate; TG(a-25:0/12:0/i-17:0); Water

## References
PMID 18238778, PMID 21873652, PMID 16214399, PMID 8944226, PMID 24549054, PMID 7772607, PMID 14702039, PMID 17974005

Pathway: De Novo Triacylglycerol Biosynthesis TG(a-25:0/12:0/i-17:0) (SMP0038786, PW039690)